Bacillus cereus AH187 (F4810/72) (Tharos-ux/miscoto_tp): Urea cycle
Organism: Bacillus cereus AH187
7 reactions and 8 genes.

1. N-acetylglutamate synthase, EC 2.3.1.1
   Acetyl-CoA + L-glutamate(1-) => H+ + CoA + N-acetyl-L-glutamate(2-)  (cytosol)
   Genes: 6666666.58844.peg.4425

2. Acetylornithine deacetylase, reversible, EC 3.5.1.14, 3.5.1.16
   H2O + N(2)-acetyl-L-ornithine <=> acetate + Ornithine  (cytosol)
   Genes: 6666666.58844.peg.2586 or 6666666.58844.peg.667

3. ornithine carbamoyltransferase, EC 2.1.3.3
   Carbamoyl phosphate + Ornithine <=> H+ + phosphate + L-citrulline  (cytosol)
   Genes: 6666666.58844.peg.4422

4. N-acetyl-g-glutamyl-phosphate reductase, EC 1.2.1.38
   NADP+ + phosphate + 2-acetamido-5-oxopentanoate <=> H+ + NADPH + N-acetyl-L-gamma-glutamyl phosphate(3-)  (cytosol)
   Genes: 6666666.58844.peg.4426

5. arginase, EC 3.5.3.1
   H2O + L-argininium(1+) => Ornithine + Urea  (cytosol)
   Genes: 6666666.58844.peg.484

6. L-glutamate 5-semialdehyde dehydratase (spontaneous), EC 2.4.1.38
   L-Glutamate 5-semialdehyde => H+ + H2O + 1-Pyrroline-5-carboxylate  (cytosol)

7. spermidine synthase, EC 2.5.1.16
   S-Adenosylmethioninamine + Putrescine => H+ + 5-Methylthioadenosine + Spermidine  (cytosol)
   Genes: 6666666.58844.peg.5673 or 6666666.58844.peg.5501

Genes: 6666666.58844.peg.4425, 6666666.58844.peg.2586, 6666666.58844.peg.667, 6666666.58844.peg.4426, 6666666.58844.peg.484, 6666666.58844.peg.4422, 6666666.58844.peg.5673, 6666666.58844.peg.5501